One subsystem of Path2Models BMID000000141685, a genome-scale metabolic model of Vibrio furnissii (strain DSM 14383 / NCTC 11218): 15 reactions and 29 genes.
The model assigns no subsystems; reactions are grouped by the KEGG pathway of their KEGG reaction, so a group may be only a fragment of its pathway. Arrows are two-way because the pipeline did not curate directions.

1. Succinate-semialdehyde:NADP+ oxidoreductase, EC 1.2.1.16, 1.2.1.79
   2 H(+) + succinate(2-) + NADPH ⇌ 4-oxobutanoate + H2O + NADP(+)  (intracellular)
   Genes: vfu_A01048 or vfu_A02169 or vfu_A02317 or vfu_B00029 or MetaCyc_GHFS_1049_MONOMER or MetaCyc_GHFS_2149_MONOMER or MetaCyc_GHFS_2289_MONOMER

2. Succinate-semialdehyde:NAD+ oxidoreductase, EC 1.2.1.16, 1.2.1.24
   2 H(+) + NADH(2-) + succinate(2-) ⇌ 4-oxobutanoate + H2O + NAD(+)  (intracellular)
   Genes: vfu_A01048 or vfu_A02169 or vfu_A02317 or vfu_B00029 or MetaCyc_GHFS_3151_MONOMER

3. 3,4-dihydroxyphenylethyleneglycol:NAD+ oxidoreductase, EC 1.1.1.1
   3,4-dihydroxyphenylethyleneglycol + NAD(+) ⇌ H(+) + NADH(2-) + 3,4-dihydroxymandelaldehyde  (intracellular)
   Genes: vfu_A01296 or vfu_A02719 or vfu_B01416 or MetaCyc_GHFS_4467_MONOMER or MetaCyc_GHFS_4498_MONOMER or MetaCyc_GHFS_1311_MONOMER

4. 3,4-Dihydroxymandelaldehyde:NAD+ oxidoreductase, EC 1.2.1.3, 1.2.1.5
   H(+) + H(+) + NADH(2-) + 3,4-dihydroxymandelate ⇌ 3,4-dihydroxymandelaldehyde + H2O + NAD(+)  (intracellular)
   Genes: MetaCyc_GHFS_3151_MONOMER or MetaCyc_GHFS_3665_MONOMER or MetaCyc_GHFS_343_MONOMER

5. 4-Hydroxyphenylethanol:NAD+ oxidoreductase, EC 1.1.1.1, 1.1.1.90
   H(+) + NADH(2-) + (4-hydroxyphenyl)acetaldehyde ⇌ 2-(4-hydroxyphenyl)ethanol + NAD(+)  (intracellular)
   Genes: MetaCyc_GHFS_4467_MONOMER or MetaCyc_GHFS_4498_MONOMER or MetaCyc_GHFS_1311_MONOMER

6. 3,4-Dihydroxyphenylacetaldehyde:NAD+ oxidoreductase, EC 1.2.1.29, 1.2.1.3, 1.2.1.5
   2 H(+) + NADH(2-) + (3,4-dihydroxyphenyl)acetate ⇌ 3,4-dihydroxyphenylacetaldehyde + H2O + NAD(+)  (intracellular)
   Genes: MetaCyc_GHFS_3151_MONOMER or MetaCyc_GHFS_3665_MONOMER or MetaCyc_GHFS_343_MONOMER

7. 3-Methoxy-4-hydroxyphenylglycolaldehyde:NAD+ oxidoreductase, EC 1.2.1.3, 1.2.1.5
   2 H(+) + NADH(2-) + vanillylmandelate ⇌ 3-methoxy-4-hydroxyphenylglycolaldehyde + H2O + NAD(+)  (intracellular)
   Genes: MetaCyc_GHFS_3151_MONOMER or MetaCyc_GHFS_3665_MONOMER or MetaCyc_GHFS_343_MONOMER

8. 4-Maleylacetoacetate cis-trans-isomerase, EC 5.2.1.2
   4-maleylacetoacetate ⇌ 4-fumarylacetoacetate(2-)  (intracellular)
   Genes: vfu_A01830 or MetaCyc_GHFS_1822_MONOMER

9. 4-fumarylacetoacetate fumarylhydrolase, EC 3.7.1.2
   H2O + 4-fumarylacetoacetate(2-) ⇌ H(+) + acetoacetate + fumarate(2-)  (intracellular)
   Genes: vfu_A01829

10. Homogentisate:oxygen 1,2-oxidoreductase (decyclizing), EC 1.13.11.5
   H(+) + 4-maleylacetoacetate ⇌ homogentisate + dioxygen  (intracellular)
   Genes: vfu_A01828 or MetaCyc_GHFS_1820_MONOMER

11. 4-Hydroxyphenylpyruvate:oxygen oxidoreductase (hydroxylating,decarboxylating), EC 1.13.11.27
   CO(2) + homogentisate ⇌ 3-(4-hydroxyphenyl)pyruvate + dioxygen  (intracellular)
   Genes: vfu_A01827 or MetaCyc_GHFS_1292_MONOMER or MetaCyc_GHFS_1819_MONOMER

12. L-tyrosine:2-oxoglutarate aminotransferase, EC 2.6.1.1, 2.6.1.5, 2.6.1.57, 2.6.1.9
   2-oxoglutarate + L-tyrosine zwitterion ⇌ 3-(4-hydroxyphenyl)pyruvate + L-glutamate  (intracellular)
   Genes: vfu_A01593 or vfu_B00850 or vfu_A01282 or vfu_A01766

13. L-Tyrosine:oxygen oxidoreductase (deaminating), EC 1.4.3.2
   H(+) + H2O + dioxygen + L-tyrosine zwitterion ⇌ H(+) + NH4(+) + 3-(4-hydroxyphenyl)pyruvate + hydrogen peroxide  (intracellular)
   Genes: vfu_A01282 or vfu_A01593 or vfu_A01766 or vfu_B00850

14. L-tyrosine:pyruvate aminotransferase, EC 2.6.1.58
   pyruvate + L-tyrosine zwitterion ⇌ 3-(4-hydroxyphenyl)pyruvate + L-alanine zwitterion  (intracellular)
   Genes: vfu_A01282 or vfu_A01593 or vfu_A01766 or vfu_B00850

15. 5-Carboxymethyl-2-hydroxymuconate delta2,delta4-2-oxo,delta3-isomerase, EC 5.3.3.10
   (3E)-5-oxopent-3-ene-1,2,5-tricarboxylate ⇌ 5-Carboxy-2-oxohept-3-enedioate  (intracellular)
   Genes: vfu_A00597

Subsystem: Tyrosine metabolism